halo_keggmodel_30 (Halo-GEM): Ascorbate and aldarate metabolism
Organism: an organism that the file does not name
11 reactions and 7 genes.

1. 2,5-dioxopentanoate:NADP+ 5-oxidoreductase (R00264), EC 1.2.1.3, 1.2.1.26
   H2O + NADP+ + 2,5-Dioxopentanoate ⇌ NADPH + 2-Oxoglutarate + H+  (system)
   Genes: g1006
   Note: Included by getKEGGModelFromOrganism (using HMMs)

2. UDP-glucose:NAD+ 6-oxidoreductase (R00286), EC 1.1.1.22
   H2O + 2 NAD+ + UDP-glucose ⇌ 2 NADH + 2 H+ + UDP-glucuronate  (system)
   Genes: g0546 or g3883
   Note: Included by getKEGGModelFromOrganism (using HMMs)

3. L-Arabinono-1,4-lactone lactonohydrolase (R02526), EC 3.1.1.15
   H2O + L-Arabinono-1,4-lactone ⇌ L-Arabinonate  (system)
   Genes: g0126
   Note: Included by getKEGGModelFromOrganism (using HMMs)

4. L-Arabinonate hydro-lyase (R02522), EC 4.2.1.25
   L-Arabinonate ⇌ H2O + 2-Dehydro-3-deoxy-L-arabinonate  (system)
   Genes: g0129
   Note: Included by getKEGGModelFromOrganism (using HMMs)

5. 5-Dehydro-4-deoxy-D-glucarate tartronate-semialdehyde-lyase (R02754), EC 4.1.2.20
   5-Dehydro-4-deoxy-D-glucarate ⇌ Pyruvate + 2-Hydroxy-3-oxopropanoate  (system)
   Genes: g0128
   Note: Included by getKEGGModelFromOrganism (using HMMs)

6. rxn02346 (R03277), EC 4.1.2.20
   Pyruvate + 2-Hydroxy-3-oxopropanoate ⇌ 2-Dehydro-3-deoxy-D-glucarate  (system)
   Genes: g0128
   Note: Included by getKEGGModelFromOrganism (using HMMs)

7. D-Glucuronolactone:NAD+ oxidoreductase (R02957), EC 1.2.1.3
   2 H2O + NAD+ + D-Glucuronolactone ⇌ NADH + H+ + D-Glucarate  (system)
   Genes: g1006
   Note: Included by getKEGGModelFromOrganism (using HMMs)

8. D-galactarolactone 4,5-acylmutase (R10846), EC 5.4.1.4
   D-Galactaro-1,5-lactone → D-Galactaro-1,4-lactone  (system)
   Genes: g3212
   Note: Included by getKEGGModelFromOrganism (using HMMs)

9. rxn02280 (R03186), EC 1.11.1.11
   2 Monodehydroascorbate ⇌ Ascorbate + Dehydroascorbate  (system)
   Note: Included by getKEGGModelFromOrganism (using HMMs). Spontaneous reaction

10. rxn00449 (R00647), EC 1.1.3.8
   Ascorbate ⇌ L-xylo-Hexulonolactone  (system)
   Note: Included by getKEGGModelFromOrganism (using HMMs). Spontaneous reaction

11. rxn07494 (R07679), EC 1.3.2.3
   Ascorbate + 2 Ferricytochrome c → 2 H+ + 2 Ferrocytochrome c + Dehydroascorbate  (system)
   Note: Included by getKEGGModelFromOrganism (using HMMs). Spontaneous reaction